AGORA2 Streptococcus mutans TCI 116: Squalene and cholesterol synthesis
Organism: Streptococcus mutans TCI 116
7 reactions and 16 genes.

1. (2E,6E)-farnesyl-diphosphate diphosphate-lyase(alpha-farnesene-forming)
   Farnesyl diphosphate <=> alpha-Farnesene + Diphosphate  (cytosol)
   Genes: K5W_RS0103465 or WP_002261934.1

2. Hydroxymethylglutaryl CoA reductase (ir), EC 1.1.1.88
   2 H+ + Hydroxymethylglutaryl-CoA + 2 NADH => CoA + (R)-mevalonate + 2 NAD+  (cytosol)
   Genes: WP_011074567.1 or K5W_RS0104190

3. Mevalonate Kinase (ATP) Cytosol
   ATP + (R)-mevalonate => (R)-5-phosphonatomevalonate(3-) + ADP + H+  (cytosol)
   Genes: (WP_002262028.1 or K5W_RS0100830) or (WP_002267139.1 or K5W_RS0108270)

4. Phosphomevalonate Kinase, Cytosol
   (R)-5-phosphonatomevalonate(3-) + ATP => (R)-5-Diphosphomevalonate + ADP  (cytosol)
   Genes: WP_002263657.1 or K5W_RS0104170

5. Diphosphomevalonate Decarboxylase, Cytosol
   (R)-5-Diphosphomevalonate + ATP => ADP + CO2 + Isopentenyl diphosphate + phosphate  (cytosol)
   Genes: (K5W_RS0104165 or WP_019319385.1) or WP_002263651.1

6. Isopentenyl-Diphosphate D-Isomerase, EC 5.3.3.2
   Isopentenyl diphosphate <=> Dimethylallyl diphosphate  (cytosol)
   Genes: K5W_RS0104175

7. Hydroxymethylglutaryl CoA synthase, EC 2.3.3.10
   CoA + H+ + Hydroxymethylglutaryl-CoA <=> Acetoacetyl-CoA + Acetyl-CoA + H2O  (cytosol)
   Genes: WP_002266471.1 or K5W_RS0104195